YL45 (AGStecher/OMM12-Resource): L-aspartate degradation II (aerobic)
Organism: Turicimonas muris
4 reactions and 11 genes.

1. L-Glutamate:ammonia ligase (ADP-forming), EC 6.3.1.2
   NH3 + ATP + L-Glutamate => Phosphate + H+ + ADP + L-Glutamine  (cytosol)
   Genes: QQQ97105_1

2. L-Aspartate ammonia-lyase, EC 4.3.1.1
   L-Aspartate => NH3 + Fumarate  (cytosol)
   Genes: QQQ95876_1 or QQQ96408_1 or QQQ96409_1 or QQQ96413_1 or QQQ96506_1 or QQQ96863_1 or QQQ96865_1 or QQQ97801_1 or QQQ97806_1 or QQQ97813_1

3. glutamine synthetase, putative, EC 6.3.1.2
   NH3 + ATP + Undecaprenyl-diphospho-N-acetylmuramoyl-(N-acetylglucosamine)-L-alanyl-D-glutamyl-L-lysyl-D-alanyl-D-alanine => Phosphate + H+ + ADP + Undecaprenyl-diphospho-N-acetylmuramoyl-(N-acetylglucosamine)-L-alanyl-D-glutaminyl-L-lysyl-D-alanyl-D-alanine  (cytosol)
   Genes: QQQ97105_1

4. glutamine synthetase, putative, EC 6.3.1.2
   NH3 + ATP + Undecaprenyl-diphospho-N-acetylmuramoyl--N-acetylglucosamine-L-ala-D-glu-meso-2-6-diaminopimeloyl-D-ala-D-ala => Phosphate + H+ + ADP + Undecaprenyl-diphospho-N-acetylmuramoyl-(N-acetylglucosamine)-L-alanyl-D-glutaminyl-meso-2,6-diaminopimeloyl-D-alanyl-D-alanine  (cytosol)
   Genes: QQQ97105_1